Carotenoid biosynthesis - Bordetella genomosp. 13
KEGG pathway bgm00906
Organism: Bordetella genomosp. 13 (Prokaryotes > Bacteria > Betaproteobacteria > Bordetella)
Genes are placed on KEGG's reference pathway by orthology. The organism may not use every step.
Only part of this genome's gene assignments is listed here.
Class: Metabolism > Metabolism of terpenoids and polyketides

[Reactions]
* Geranylgeranyl diphosphate => Prephytoene diphosphate. 2 Geranylgeranyl diphosphate <=> Diphosphate + Prephytoene diphosphate (R02065, EC 2.5.1.32). Catalysed by 15-cis-phytoene synthase: CAL15_10615.
* Prephytoene diphosphate => 15-cis-Phytoene. Prephytoene diphosphate <=> Diphosphate + 15-cis-Phytoene (R04218, EC 2.5.1.32). Catalysed by 15-cis-phytoene synthase: CAL15_10615.
* Prephytoene diphosphate => 15-cis-Phytoene. Prephytoene diphosphate <=> all-trans-Phytoene + Diphosphate (R07270, EC 2.5.1.32). Catalysed by 15-cis-phytoene synthase: CAL15_10615.
